Glyoxylate and dicarboxylate metabolism in Acinetobacter baumannii AB 908 12
Subsystem of AGORA2 Acinetobacter baumannii AB 908 12, a genome-scale metabolic model of Acinetobacter baumannii AB 908 12, version 2.01. It holds 14 reactions and 17 genes.

- Formamide + H2O => Formate + Ammonium in the cytosol. formamidase (EC 3.5.1.49), no gene assigned.
- Formate + NAD+ => CO2 + NADH in the cytosol. Formate Dehydrogenase (EC 1.2.1.2), encoded by B762_RS0109910 or B762_RS0109905. Rhea 15988; KEGG R00519; MetaNetX MNXR99475.
- Oxidized ferredoxin + 2 L-glutamate <=> 2-Oxoglutarate + Reduced ferredoxin + L-glutamine in the cytosol. glu-L[c]:ferredoxin oxidoreductase (transaminating) (EC 1.4.7.1), encoded by 1221266.3.613_5.peg. MetaNetX MNXR35431.
- CoA + H+ + L-malate <=> Acetyl-CoA + glyoxylate + H2O in the cytosol. Glyoxylate synthase, reversible (EC 2.3.3.9), encoded by 1221266.3.3214_45.peg. MetaNetX MNXR3388.
- glyoxylate + H2O + NAD+ => 2 H+ + NADH + oxalate(2-) in the cytosol. Glyoxylate Oxidase, encoded by B762_RS0106250 or B762_RS0103475 or B762_RS0106010 or B762_RS0108095 or B762_RS0103910 or B762_RS0105540 or B762_RS0104250. MetaNetX MNXR100304.
- glyoxylate + H+ + NADH => glycolate + NAD+ in the cytosol. Glycolate dehydrogenase (NAD) (EC 1.1.1.26), encoded by B762_RS0113890 and B762_RS0113890. MetaNetX MNXR2759.
- glyoxylate + H+ + NADPH => glycolate + NADP+ in the cytosol. Glycolate Dehydrogenase (NADP) (EC 1.1.1.79), encoded by B762_RS0113890 and B762_RS0113890. Rhea 10995; KEGG R00465; MetaNetX MNXR100332.
- 3-hydroxypyruvate <=> 2-Hydroxy-3-oxopropanoate in the cytosol. hydroxypyruvate isomerase (EC 5.3.1.22), encoded by B762_RS0108750. MetaNetX MNXR3014.
- 2-Hydroxy-3-oxopropanoate + H+ + NADH => D-glycerate + NAD+ in the cytosol. tartronate semialdehyde reductase irreversible, encoded by B762_RS0118980.
- H+ + L-tartrate <=> CO2 + D-glycerate in the cytosol. (R,R)-tartrate carboxy-lyase (D-glycerate-forming) (EC 4.1.1.73), encoded by B762_RS0117340 and B762_RS0117340. MetaNetX MNXR93735.
- 2-Hydroxy-3-oxopropanoate + H+ + NADPH <=> D-glycerate + NADP+ in the cytosol. tartronate semialdehyde reductase, NADP (EC 1.1.1.60), encoded by B762_RS0118980. MetaNetX MNXR6034.
- 2-phosphonatoglycolate(3-) + H2O => glycolate + phosphate in the cytosol. Phosphoglycolate Phosphatase (EC 3.1.3.18), encoded by B762_RS0107340 or B762_RS0117465. MetaNetX MNXR4193.
- NAD+ + L-tartrate <=> H+ + NADH + Oxaloglycolate in the cytosol. tartrate dehydrogenase (EC 1.1.1.93), encoded by B762_RS0117340 and B762_RS0117340. MetaNetX MNXR93883.
- NAD+ + meso-Tartrate <=> H+ + NADH + Oxaloglycolate in the cytosol. meso-Tartaric acid:NAD+ oxidoreductase (EC 1.1.1.93), encoded by B762_RS0117340 and B762_RS0117340. MetaNetX MNXR7120.

Genes: B762_RS0109910, B762_RS0109905, 1221266.3.613_5.peg, B762_RS0106250, B762_RS0103475, B762_RS0106010, B762_RS0108095, B762_RS0103910, B762_RS0105540, B762_RS0104250, 1221266.3.3214_45.peg, B762_RS0113890, B762_RS0108750, B762_RS0107340, B762_RS0117465, B762_RS0117340, B762_RS0118980